A KEGG organism pathway
Organism: Azoarcus olearius DQS-4 (Prokaryotes > Bacteria > Betaproteobacteria > Azoarcus) (part 2 of 9)
Derived from the reference map by orthology, which does not show that the pathway is active here.

## Reaction sequence 6
3. 5'-Phosphoribosylglycinamide <=> 5'-Phosphoribosyl-N-formylglycinamide. 10-Formyltetrahydrofolate + 5'-Phosphoribosylglycinamide <=> Tetrahydrofolate + 5'-Phosphoribosyl-N-formylglycinamide (R04325, EC 2.1.2.2). Catalysed by phosphoribosylglycinamide formyltransferase 1: dqs_3256. Alternatively: Formate + ATP + 5'-Phosphoribosylglycinamide <=> ADP + Orthophosphate + 5'-Phosphoribosyl-N-formylglycinamide (R06974, EC 6.3.1.21). Catalysed by phosphoribosylglycinamide formyltransferase 2: dqs_1384.
4. 5'-Phosphoribosyl-N-formylglycinamide <=> 2-(Formamido)-N1-(5'-phosphoribosyl)acetamidine. ATP + 5'-Phosphoribosyl-N-formylglycinamide + L-Glutamine + H2O <=> ADP + Orthophosphate + 2-(Formamido)-N1-(5'-phosphoribosyl)acetamidine + L-Glutamate (R04463, EC 6.3.5.3). Catalysed by phosphoribosylformylglycinamidine synthase: dqs_2291.
5. 2-(Formamido)-N1-(5'-phosphoribosyl)acetamidine <=> Aminoimidazole ribotide. ATP + 2-(Formamido)-N1-(5'-phosphoribosyl)acetamidine <=> ADP + Orthophosphate + Aminoimidazole ribotide (R04208, EC 6.3.3.1). Catalysed by phosphoribosylformylglycinamidine cyclo-ligase: dqs_3268.
6. Aminoimidazole ribotide <=> 5-Carboxyamino-1-(5-phospho-D-ribosyl)imidazole. ATP + Aminoimidazole ribotide + HCO3- <=> ADP + Orthophosphate + 5-Carboxyamino-1-(5-phospho-D-ribosyl)imidazole (R07404, EC 6.3.4.18). Catalysed by 5-(carboxyamino)imidazole ribonucleotide synthase: dqs_1501.
7. 5-Carboxyamino-1-(5-phospho-D-ribosyl)imidazole <=> 1-(5-Phospho-D-ribosyl)-5-amino-4-imidazolecarboxylate (R07405, EC 5.4.99.18). Catalysed by 5-(carboxyamino)imidazole ribonucleotide mutase: dqs_1500.
8. 1-(5-Phospho-D-ribosyl)-5-amino-4-imidazolecarboxylate <=> 1-(5'-Phosphoribosyl)-5-amino-4-(N-succinocarboxamide)-imidazole. ATP + 1-(5-Phospho-D-ribosyl)-5-amino-4-imidazolecarboxylate + L-Aspartate <=> ADP + Orthophosphate + 1-(5'-Phosphoribosyl)-5-amino-4-(N-succinocarboxamide)-imidazole (R04591, EC 6.3.2.6). Catalysed by phosphoribosylaminoimidazole-succinocarboxamide synthase: dqs_3012.
9. 1-(5'-Phosphoribosyl)-5-amino-4-(N-succinocarboxamide)-imidazole <=> 1-(5'-Phosphoribosyl)-5-amino-4-imidazolecarboxamide. 1-(5'-Phosphoribosyl)-5-amino-4-(N-succinocarboxamide)-imidazole <=> Fumarate + 1-(5'-Phosphoribosyl)-5-amino-4-imidazolecarboxamide (R04559, EC 4.3.2.2). Catalysed by adenylosuccinate lyase: dqs_0972.
10. 1-(5'-Phosphoribosyl)-5-amino-4-imidazolecarboxamide <=> 1-(5'-Phosphoribosyl)-5-formamido-4-imidazolecarboxamide. 10-Formyltetrahydrofolate + 1-(5'-Phosphoribosyl)-5-amino-4-imidazolecarboxamide <=> Tetrahydrofolate + 1-(5'-Phosphoribosyl)-5-formamido-4-imidazolecarboxamide (R04560, EC 2.1.2.3). Catalysed by phosphoribosylaminoimidazolecarboxamide formyltransferase / IMP cyclohydrolase: dqs_3034.
11. 1-(5'-Phosphoribosyl)-5-formamido-4-imidazolecarboxamide <=> IMP. IMP + H2O <=> 1-(5'-Phosphoribosyl)-5-formamido-4-imidazolecarboxamide (R01127, EC 3.5.4.10). Catalysed by phosphoribosylaminoimidazolecarboxamide formyltransferase / IMP cyclohydrolase: dqs_3034.

## Reaction sequence 7
1. Pyruvate <=> (S)-2-Acetolactate. (S)-2-Acetolactate + CO2 <=> 2 Pyruvate (R00226, EC 2.2.1.6). Catalysed by acetolactate synthase I/II/III large subunit: dqs_1142, dqs_2618, dqs_3286; acetolactate synthase I/III small subunit: dqs_1143, dqs_3287.
2. (S)-2-Acetolactate <=> 3-Hydroxy-3-methyl-2-oxobutanoic acid (R05071, EC 1.1.1.86). Catalysed by ketol-acid reductoisomerase: dqs_3288.
3. 3-Hydroxy-3-methyl-2-oxobutanoic acid => (R)-2,3-Dihydroxy-3-methylbutanoate. (R)-2,3-Dihydroxy-3-methylbutanoate + NADP+ <=> 3-Hydroxy-3-methyl-2-oxobutanoic acid + NADPH + H+ (R04440, EC 1.1.1.86). Catalysed by ketol-acid reductoisomerase: dqs_3288.
Alternative to steps 2-3: (S)-2-Acetolactate => (R)-2,3-Dihydroxy-3-methylbutanoate. (R)-2,3-Dihydroxy-3-methylbutanoate + NADP+ <=> (S)-2-Acetolactate + NADPH + H+ (R04439, EC 1.1.1.86). Catalysed by ketol-acid reductoisomerase: dqs_3288.
4. (R)-2,3-Dihydroxy-3-methylbutanoate <=> 3-Methyl-2-oxobutanoic acid. (R)-2,3-Dihydroxy-3-methylbutanoate <=> 3-Methyl-2-oxobutanoic acid + H2O (R04441, EC 4.2.1.9). Catalysed by dihydroxy-acid dehydratase: dqs_0701.
5. 3-Methyl-2-oxobutanoic acid <=> L-Valine. L-Valine + 2-Oxoglutarate <=> 3-Methyl-2-oxobutanoic acid + L-Glutamate (R01214, EC 2.6.1.42). Catalysed by branched-chain amino acid aminotransferase: dqs_0142, dqs_2910.
6. New starting compound: 2-Oxobutanoate <=> (S)-2-Aceto-2-hydroxybutanoate. Pyruvate + 2-Oxobutanoate <=> (S)-2-Aceto-2-hydroxybutanoate + CO2 (R08648, EC 2.2.1.6). Catalysed by acetolactate synthase I/II/III large subunit: dqs_1142, dqs_2618, dqs_3286; acetolactate synthase I/III small subunit: dqs_1143, dqs_3287.
7. (S)-2-Aceto-2-hydroxybutanoate <=> (R)-3-Hydroxy-3-methyl-2-oxopentanoate (R05069, EC 1.1.1.86). Catalysed by ketol-acid reductoisomerase: dqs_3288.
8. (R)-3-Hydroxy-3-methyl-2-oxopentanoate => (R)-2,3-Dihydroxy-3-methylpentanoate. (R)-2,3-Dihydroxy-3-methylpentanoate + NADP+ <=> (R)-3-Hydroxy-3-methyl-2-oxopentanoate + NADPH + H+ (R05068, EC 1.1.1.86). Catalysed by ketol-acid reductoisomerase: dqs_3288.
9. (R)-2,3-Dihydroxy-3-methylpentanoate <=> (S)-3-Methyl-2-oxopentanoic acid. (R)-2,3-Dihydroxy-3-methylpentanoate <=> (S)-3-Methyl-2-oxopentanoic acid + H2O (R05070, EC 4.2.1.9). Catalysed by dihydroxy-acid dehydratase: dqs_0701.
10. (S)-3-Methyl-2-oxopentanoic acid <=> L-Isoleucine. L-Isoleucine + 2-Oxoglutarate <=> (S)-3-Methyl-2-oxopentanoic acid + L-Glutamate (R02199, EC 2.6.1.42). Catalysed by branched-chain amino acid aminotransferase: dqs_0142, dqs_2910.

## Reaction sequence 8
1. L-Glutamate <=> L-Glutamyl-tRNA(Glu). tRNA(Glu) + L-Glutamate + ATP <=> L-Glutamyl-tRNA(Glu) + Diphosphate + AMP (R05578, EC 6.1.1.17). Catalysed by glutamyl-tRNA synthetase: dqs_1602.
2. L-Glutamyl-tRNA(Glu) <=> (S)-4-Amino-5-oxopentanoate. L-Glutamyl-tRNA(Glu) + NADPH + H+ <=> (S)-4-Amino-5-oxopentanoate + tRNA(Glu) + NADP+ (R04109, EC 1.2.1.70). Catalysed by glutamyl-tRNA reductase: dqs_1081.
3. (S)-4-Amino-5-oxopentanoate <=> 5-Aminolevulinate. 5-Aminolevulinate <=> (S)-4-Amino-5-oxopentanoate (R02272, EC 5.4.3.8). Catalysed by glutamate-1-semialdehyde 2,1-aminomutase: dqs_3592.
4. 5-Aminolevulinate <=> Porphobilinogen. 2 5-Aminolevulinate <=> Porphobilinogen + 2 H2O (R00036, EC 4.2.1.24). Catalysed by porphobilinogen synthase: dqs_2960.
5. Porphobilinogen <=> Hydroxymethylbilane. 4 Porphobilinogen + H2O <=> Hydroxymethylbilane + 4 Ammonia (R00084, EC 2.5.1.61). Catalysed by hydroxymethylbilane synthase: dqs_1094.
6. Hydroxymethylbilane <=> Uroporphyrinogen III. Hydroxymethylbilane <=> Uroporphyrinogen III + H2O (R03165, EC 4.2.1.75). Catalysed by uroporphyrinogen-III synthase: dqs_1095.
7. Uroporphyrinogen III <=> Coproporphyrinogen III. Uroporphyrinogen III <=> Coproporphyrinogen III + 4 CO2 (R03197, EC 4.1.1.37). Catalysed by uroporphyrinogen decarboxylase: dqs_4122.
8. Coproporphyrinogen III <=> Protoporphyrinogen IX. Coproporphyrinogen III + Oxygen <=> Protoporphyrinogen IX + 2 CO2 + 2 H2O (R03220, EC 1.3.3.3). Catalysed by coproporphyrinogen III oxidase: dqs_3036. Alternatively: Coproporphyrinogen III + 2 S-Adenosyl-L-methionine <=> Protoporphyrinogen IX + 2 CO2 + 2 L-Methionine + 2 5'-Deoxyadenosine (R06895, EC 1.3.98.3). Catalysed by oxygen-independent coproporphyrinogen III oxidase: dqs_1474.
9. Protoporphyrinogen IX <=> Protoporphyrin. Protoporphyrinogen IX + 3 Acceptor <=> Protoporphyrin + 3 Reduced acceptor (R12605, EC 1.3.99.-). Catalysed by protoporphyrinogen IX oxidase: dqs_1904, dqs_3637.
10. Protoporphyrin <=> Heme. Protoporphyrin + Fe2+ <=> Heme + 2 H+ (R00310, EC 4.98.1.1). Catalysed by protoporphyrin/coproporphyrin ferrochelatase: dqs_2743.

## Reaction sequence 9
1. 5-Phospho-alpha-D-ribose 1-diphosphate <=> 1-(5-Phospho-D-ribosyl)-ATP. 1-(5-Phospho-D-ribosyl)-ATP + Diphosphate <=> ATP + 5-Phospho-alpha-D-ribose 1-diphosphate (R01071, EC 2.4.2.17). Catalysed by ATP phosphoribosyltransferase: dqs_0887; ATP phosphoribosyltransferase regulatory subunit: dqs_1009.
2. 1-(5-Phospho-D-ribosyl)-ATP <=> Phosphoribosyl-AMP. 1-(5-Phospho-D-ribosyl)-ATP + H2O <=> Phosphoribosyl-AMP + Diphosphate (R04035, EC 3.6.1.31). Catalysed by phosphoribosyl-ATP pyrophosphohydrolase: dqs_3479.
3. Phosphoribosyl-AMP <=> 5-(5-Phospho-D-ribosylaminoformimino)-1-(5-phosphoribosyl)-imidazole-4-carboxamide. Phosphoribosyl-AMP + H2O <=> 5-(5-Phospho-D-ribosylaminoformimino)-1-(5-phosphoribosyl)-imidazole-4-carboxamide (R04037, EC 3.5.4.19). Catalysed by phosphoribosyl-AMP cyclohydrolase: dqs_3480.
4. 5-(5-Phospho-D-ribosylaminoformimino)-1-(5-phosphoribosyl)-imidazole-4-carboxamide <=> N-(5'-Phospho-D-1'-ribulosylformimino)-5-amino-1-(5''-phospho-D-ribosyl)-4-imidazolecarboxamide (R04640, EC 5.3.1.16). Catalysed by phosphoribosylformimino-5-aminoimidazole carboxamide ribotide isomerase: dqs_3482.
5. N-(5'-Phospho-D-1'-ribulosylformimino)-5-amino-1-(5''-phospho-D-ribosyl)-4-imidazolecarboxamide <=> D-erythro-1-(Imidazol-4-yl)glycerol 3-phosphate. N-(5'-Phospho-D-1'-ribulosylformimino)-5-amino-1-(5''-phospho-D-ribosyl)-4-imidazolecarboxamide + L-Glutamine <=> D-erythro-1-(Imidazol-4-yl)glycerol 3-phosphate + 1-(5'-Phosphoribosyl)-5-amino-4-imidazolecarboxamide + L-Glutamate (R04558, EC 4.3.2.10). Catalysed by imidazole glycerol-phosphate synthase subunit HisF: dqs_3481; imidazole glycerol-phosphate synthase subunit HisH: dqs_3483.
6. D-erythro-1-(Imidazol-4-yl)glycerol 3-phosphate <=> 3-(Imidazol-4-yl)-2-oxopropyl phosphate. D-erythro-1-(Imidazol-4-yl)glycerol 3-phosphate <=> 3-(Imidazol-4-yl)-2-oxopropyl phosphate + H2O (R03457, EC 4.2.1.19). Catalysed by imidazoleglycerol-phosphate dehydratase: dqs_3484.
7. 3-(Imidazol-4-yl)-2-oxopropyl phosphate <=> L-Histidinol phosphate. L-Histidinol phosphate + 2-Oxoglutarate <=> 3-(Imidazol-4-yl)-2-oxopropyl phosphate + L-Glutamate (R03243, EC 2.6.1.9). Catalysed by histidinol-phosphate aminotransferase: dqs_1177, dqs_3485.
8. L-Histidinol phosphate <=> L-Histidinol. L-Histidinol phosphate + H2O <=> L-Histidinol + Orthophosphate (R03013, EC 3.1.3.15). Catalysed by histidinol-phosphatase: dqs_3976.
9. L-Histidinol <=> L-Histidinal. L-Histidinol + NAD+ <=> L-Histidinal + NADH + H+ (R03012, EC 1.1.1.23). Catalysed by histidinol dehydrogenase: dqs_0888.
10. L-Histidinal <=> L-Histidine. L-Histidinal + H2O + NAD+ <=> L-Histidine + NADH + H+ (R01163, EC 1.1.1.23). Catalysed by histidinol dehydrogenase: dqs_0888.

## Reaction sequence 10
1. alpha-D-Glucose <=> alpha-D-Glucose 6-phosphate. ATP + alpha-D-Glucose <=> ADP + alpha-D-Glucose 6-phosphate (R01786, EC 2.7.1.2). Catalysed by glucokinase: dqs_1949, dqs_2443.
2. alpha-D-Glucose 6-phosphate <=> D-Fructose 6-phosphate (R13199, EC 5.3.1.9). Catalysed by glucose-6-phosphate isomerase: dqs_1642.
3. D-Fructose 6-phosphate <=> D-Fructose 1,6-bisphosphate. ATP + D-Fructose 6-phosphate <=> ADP + D-Fructose 1,6-bisphosphate (R00756, EC 2.7.1.11). Catalysed by ATP-dependent phosphofructokinase / diphosphate-dependent phosphofructokinase: dqs_1597.
4. D-Fructose 1,6-bisphosphate <=> Glycerone phosphate + D-Glyceraldehyde 3-phosphate (R01068, EC 4.1.2.13). Catalysed by fructose-bisphosphate aldolase, class II: dqs_2982.
5. Glycerone phosphate <=> D-Glyceraldehyde 3-phosphate. D-Glyceraldehyde 3-phosphate <=> Glycerone phosphate (R01015, EC 5.3.1.1). Catalysed by triosephosphate isomerase (TIM): dqs_1517.
6. D-Glyceraldehyde 3-phosphate <=> 3-Phospho-D-glyceroyl phosphate. D-Glyceraldehyde 3-phosphate + Orthophosphate + NAD+ <=> 3-Phospho-D-glyceroyl phosphate + NADH + H+ (R01061, EC 1.2.1.12). Catalysed by glyceraldehyde 3-phosphate dehydrogenase (phosphorylating): dqs_2976.
7. 3-Phospho-D-glyceroyl phosphate <=> 3-Phospho-D-glycerate. ATP + 3-Phospho-D-glycerate <=> ADP + 3-Phospho-D-glyceroyl phosphate (R01512, EC 2.7.2.3). Catalysed by phosphoglycerate kinase: dqs_2978.
8. 3-Phospho-D-glycerate <=> 2-Phospho-D-glycerate. 2-Phospho-D-glycerate <=> 3-Phospho-D-glycerate (R01518, EC 5.4.2.11). Catalysed by 2,3-bisphosphoglycerate-dependent phosphoglycerate mutase: dqs_2947; 2,3-bisphosphoglycerate-dependent phosphoglycerate mutase: dqs_2933.
9. 2-Phospho-D-glycerate <=> Phosphoenolpyruvate. 2-Phospho-D-glycerate <=> Phosphoenolpyruvate + H2O (R00658, EC 4.2.1.11). Catalysed by enolase 1/2/3: dqs_2277.
10. Phosphoenolpyruvate <=> Pyruvate. ATP + Pyruvate <=> ADP + Phosphoenolpyruvate (R00200, EC 2.7.1.40). Catalysed by pyruvate kinase: dqs_2981.

## Reaction sequence 11
1. L-Aspartate <=> 4-Phospho-L-aspartate. ATP + L-Aspartate <=> ADP + 4-Phospho-L-aspartate (R00480, EC 2.7.2.4). Catalysed by aspartate kinase: dqs_3247.
2. 4-Phospho-L-aspartate <=> L-Aspartate 4-semialdehyde. L-Aspartate 4-semialdehyde + Orthophosphate + NADP+ <=> 4-Phospho-L-aspartate + NADPH + H+ (R02291, EC 1.2.1.11). Catalysed by aspartate-semialdehyde dehydrogenase: dqs_1150.
3. L-Aspartate 4-semialdehyde <=> (2S,4S)-4-Hydroxy-2,3,4,5-tetrahydrodipicolinate. L-Aspartate 4-semialdehyde + Pyruvate <=> (2S,4S)-4-Hydroxy-2,3,4,5-tetrahydrodipicolinate + H2O (R10147, EC 4.3.3.7). Catalysed by 4-hydroxy-tetrahydrodipicolinate synthase: dqs_1206.
4. (2S,4S)-4-Hydroxy-2,3,4,5-tetrahydrodipicolinate <=> 2,3,4,5-Tetrahydrodipicolinate. 2,3,4,5-Tetrahydrodipicolinate + NAD+ + H2O <=> (2S,4S)-4-Hydroxy-2,3,4,5-tetrahydrodipicolinate + NADH + H+ (R04198, EC 1.17.1.8). Catalysed by 4-hydroxy-tetrahydrodipicolinate reductase: dqs_2737. Alternatively: 2,3,4,5-Tetrahydrodipicolinate + NADP+ + H2O <=> (2S,4S)-4-Hydroxy-2,3,4,5-tetrahydrodipicolinate + NADPH + H+ (R04199, EC 1.17.1.8). Catalysed by 4-hydroxy-tetrahydrodipicolinate reductase: dqs_2737.
5. 2,3,4,5-Tetrahydrodipicolinate <=> N-Succinyl-2-L-amino-6-oxoheptanedioate. Succinyl-CoA + 2,3,4,5-Tetrahydrodipicolinate + H2O <=> CoA + N-Succinyl-2-L-amino-6-oxoheptanedioate (R04365, EC 2.3.1.117). Catalysed by 2,3,4,5-tetrahydropyridine-2,6-dicarboxylate N-succinyltransferase: dqs_2160.
6. N-Succinyl-2-L-amino-6-oxoheptanedioate <=> N-Succinyl-LL-2,6-diaminoheptanedioate. N-Succinyl-LL-2,6-diaminoheptanedioate + 2-Oxoglutarate <=> N-Succinyl-2-L-amino-6-oxoheptanedioate + L-Glutamate (R04475, EC 2.6.1.17). Catalysed by acetylornithine/N-succinyldiaminopimelate aminotransferase: dqs_1310, dqs_2321; N-succinyldiaminopimelate aminotransferase: dqs_2159.
7. N-Succinyl-LL-2,6-diaminoheptanedioate <=> LL-2,6-Diaminoheptanedioate. N-Succinyl-LL-2,6-diaminoheptanedioate + H2O <=> Succinate + LL-2,6-Diaminoheptanedioate (R02734, EC 3.5.1.18). Catalysed by succinyl-diaminopimelate desuccinylase: dqs_2162.
8. LL-2,6-Diaminoheptanedioate <=> meso-2,6-Diaminoheptanedioate (R02735, EC 5.1.1.7). Catalysed by diaminopimelate epimerase: dqs_0662.
9. meso-2,6-Diaminoheptanedioate <=> L-Lysine. meso-2,6-Diaminoheptanedioate <=> L-Lysine + CO2 (R00451, EC 4.1.1.20). Catalysed by diaminopimelate decarboxylase: dqs_3385, dqs_3799.

## Reaction sequence 12
1. Cob(II)yrinate a,c diamide <=> Adenosyl cobyrinate a,c diamide. 2 ATP + 2 Cob(II)yrinate a,c diamide + [Reduced NADPH---hemoprotein reductase] <=> 2 Triphosphate + 2 Adenosyl cobyrinate a,c diamide + [Oxidized NADPH---hemoprotein reductase] (R12184, EC 2.5.1.17). Catalysed by cob(I)alamin adenosyltransferase: dqs_2916; cob(I)alamin adenosyltransferase: dqs_3695.
2. Adenosyl cobyrinate a,c diamide <=> Adenosyl cobyrinate hexaamide. Adenosyl cobyrinate a,c diamide + 4 L-Glutamine + 4 ATP + 4 H2O <=> Adenosyl cobyrinate hexaamide + 4 L-Glutamate + 4 Orthophosphate + 4 ADP (R05225, EC 6.3.5.10). Catalysed by adenosylcobyric acid synthase: dqs_3660.
3. Adenosyl cobyrinate hexaamide <=> Adenosyl cobinamide. ATP + Adenosyl cobyrinate hexaamide + (R)-1-Aminopropan-2-ol <=> ADP + Orthophosphate + Adenosyl cobinamide (R07302, EC 6.3.1.10). Catalysed by cobalamin biosynthesis protein CobC: dqs_3662; adenosylcobinamide-phosphate synthase: dqs_2306, dqs_3661.
4. Adenosyl cobinamide <=> Adenosyl cobinamide phosphate. Adenosyl cobinamide + ATP <=> Adenosyl cobinamide phosphate + ADP (R05221, EC 2.7.1.156). Catalysed by adenosylcobinamide kinase / adenosylcobinamide-phosphate guanylyltransferase: dqs_3700. Alternatively: Adenosyl cobinamide + GTP <=> Adenosyl cobinamide phosphate + GDP (R06558, EC 2.7.1.156). Catalysed by adenosylcobinamide kinase / adenosylcobinamide-phosphate guanylyltransferase: dqs_3700.
Alternative to steps 3-4: Adenosyl cobyrinate hexaamide <=> Adenosyl cobinamide phosphate. Adenosyl cobyrinate hexaamide + D-1-Aminopropan-2-ol O-phosphate + ATP <=> Adenosyl cobinamide phosphate + ADP + Orthophosphate (R06529, EC 6.3.1.10). Catalysed by cobalamin biosynthesis protein CobC: dqs_3662; adenosylcobinamide-phosphate synthase: dqs_2306, dqs_3661.
5. Adenosyl cobinamide phosphate <=> Adenosine-GDP-cobinamide. Adenosyl cobinamide phosphate + GTP <=> Adenosine-GDP-cobinamide + Diphosphate (R05222, EC 2.7.7.62). Catalysed by adenosylcobinamide kinase / adenosylcobinamide-phosphate guanylyltransferase: dqs_3700.
6. New starting compound: Dimethylbenzimidazole <=> N1-(5-Phospho-alpha-D-ribosyl)-5,6-dimethylbenzimidazole. Nicotinate D-ribonucleotide + Dimethylbenzimidazole <=> Nicotinate + N1-(5-Phospho-alpha-D-ribosyl)-5,6-dimethylbenzimidazole + H+ (R04148, EC 2.4.2.21). Catalysed by nicotinate-nucleotide--dimethylbenzimidazole phosphoribosyltransferase: dqs_3703.
7. N1-(5-Phospho-alpha-D-ribosyl)-5,6-dimethylbenzimidazole <=> alpha-Ribazole. N1-(5-Phospho-alpha-D-ribosyl)-5,6-dimethylbenzimidazole + H2O <=> alpha-Ribazole + Orthophosphate (R04594, EC 3.1.3.73). Catalysed by alpha-ribazole phosphatase: dqs_3705.
8. Adenosine-GDP-cobinamide + alpha-Ribazole <=> Cobamide coenzyme. Cobamide coenzyme + GMP <=> Adenosine-GDP-cobinamide + alpha-Ribazole (R05223, EC 2.7.8.26). Catalysed by adenosylcobinamide-GDP ribazoletransferase: dqs_3704.

## Reaction sequence 13
1. Malonyl-[acyl-carrier protein] <=> Malonyl-[acp] methyl ester. S-Adenosyl-L-methionine + Malonyl-[acyl-carrier protein] <=> S-Adenosyl-L-homocysteine + Malonyl-[acp] methyl ester (R09543, EC 2.1.1.197). Catalysed by malonyl-CoA O-methyltransferase: dqs_2046, dqs_2957.
2. Malonyl-[acp] methyl ester <=> 3-Ketoglutaryl-[acp] methyl ester. Malonyl-[acp] methyl ester + Malonyl-[acyl-carrier protein] <=> 3-Ketoglutaryl-[acp] methyl ester + CO2 + Acyl-carrier protein (R10115, EC 2.3.1.179, 2.3.1.41). Catalysed by 3-oxoacyl-[acyl-carrier-protein] synthase I: dqs_0297, dqs_4022, dqs_4055; 3-oxoacyl-[acyl-carrier-protein] synthase II: dqs_1752.
3. 3-Ketoglutaryl-[acp] methyl ester <=> 3-Hydroxyglutaryl-[acp] methyl ester. 3-Ketoglutaryl-[acp] methyl ester + NADPH + H+ <=> 3-Hydroxyglutaryl-[acp] methyl ester + NADP+ (R10116, EC 1.1.1.100). Catalysed by 3-oxoacyl-[acyl-carrier protein] reductase: dqs_1750, dqs_4058.
4. 3-Hydroxyglutaryl-[acp] methyl ester <=> Enoylglutaryl-[acp] methyl ester. 3-Hydroxyglutaryl-[acp] methyl ester <=> Enoylglutaryl-[acp] methyl ester + H2O (R10117, EC 4.2.1.59). Catalysed by 3-hydroxyacyl-[acyl-carrier-protein] dehydratase: dqs_0272, dqs_2053.
5. Enoylglutaryl-[acp] methyl ester <=> Glutaryl-[acp] methyl ester. Enoylglutaryl-[acp] methyl ester + NADPH + H+ <=> Glutaryl-[acp] methyl ester + NADP+ (R10118, EC 1.3.1.10). Catalysed by enoyl-[acyl-carrier protein] reductase I: dqs_1692, dqs_2262.
6. Glutaryl-[acp] methyl ester <=> 3-Ketopimeloyl-[acp] methyl ester. Glutaryl-[acp] methyl ester + Malonyl-[acyl-carrier protein] <=> 3-Ketopimeloyl-[acp] methyl ester + CO2 + Acyl-carrier protein (R10119, EC 2.3.1.179, 2.3.1.41). Catalysed by 3-oxoacyl-[acyl-carrier-protein] synthase I: dqs_0297, dqs_4022, dqs_4055; 3-oxoacyl-[acyl-carrier-protein] synthase II: dqs_1752.
7. 3-Ketopimeloyl-[acp] methyl ester <=> 3-Hydroxypimeloyl-[acp] methyl ester. 3-Ketopimeloyl-[acp] methyl ester + NADPH + H+ <=> 3-Hydroxypimeloyl-[acp] methyl ester + NADP+ (R10120, EC 1.1.1.100). Catalysed by 3-oxoacyl-[acyl-carrier protein] reductase: dqs_1750, dqs_4058.
8. 3-Hydroxypimeloyl-[acp] methyl ester <=> Enoylpimeloyl-[acp] methyl ester. 3-Hydroxypimeloyl-[acp] methyl ester <=> Enoylpimeloyl-[acp] methyl ester + H2O (R10121, EC 4.2.1.59). Catalysed by 3-hydroxyacyl-[acyl-carrier-protein] dehydratase: dqs_0272, dqs_2053.
9. Enoylpimeloyl-[acp] methyl ester <=> Pimeloyl-[acyl-carrier protein] methyl ester. Enoylpimeloyl-[acp] methyl ester + NADPH + H+ <=> Pimeloyl-[acyl-carrier protein] methyl ester + NADP+ (R10122, EC 1.3.1.10). Catalysed by enoyl-[acyl-carrier protein] reductase I: dqs_1692, dqs_2262.
10. Pimeloyl-[acyl-carrier protein] methyl ester <=> Pimeloyl-[acyl-carrier protein]. Pimeloyl-[acyl-carrier protein] methyl ester + H2O <=> Pimeloyl-[acyl-carrier protein] + Methanol (R09725, EC 3.1.1.85). Catalysed by pimeloyl-[acyl-carrier protein] methyl ester esterase: dqs_2045.

## Reaction sequence 14
1. Oxaloacetate <=> Phosphoenolpyruvate. GTP + Oxaloacetate <=> GDP + Phosphoenolpyruvate + CO2 (R00431, EC 4.1.1.32). Catalysed by phosphoenolpyruvate carboxykinase (GTP): dqs_0890. Alternatively: ITP + Oxaloacetate <=> IDP + Phosphoenolpyruvate + CO2 (R00726, EC 4.1.1.32). Catalysed by phosphoenolpyruvate carboxykinase (GTP): dqs_0890.
2. Phosphoenolpyruvate <=> 2-Phospho-D-glycerate. Reaction R00658 (dqs_2277), as in step 9 of reaction sequence 10.
3. 2-Phospho-D-glycerate <=> 3-Phospho-D-glycerate. Reaction R01518 (dqs_2947, dqs_2933), as in step 8 of reaction sequence 10.
4. 3-Phospho-D-glycerate <=> 3-Phospho-D-glyceroyl phosphate. Reaction R01512 (dqs_2978), as in step 7 of reaction sequence 10.
5. 3-Phospho-D-glyceroyl phosphate <=> D-Glyceraldehyde 3-phosphate. Reaction R01061 (dqs_2976), as in step 6 of reaction sequence 10.
6. D-Glyceraldehyde 3-phosphate <=> Glycerone phosphate. Reaction R01015 (dqs_1517), as in step 5 of reaction sequence 10.
7. Glycerone phosphate + D-Glyceraldehyde 3-phosphate <=> D-Fructose 1,6-bisphosphate. Reaction R01068 (dqs_2982), as in step 4 of reaction sequence 10.
8. D-Fructose 1,6-bisphosphate <=> D-Fructose 6-phosphate. D-Fructose 1,6-bisphosphate + H2O <=> D-Fructose 6-phosphate + Orthophosphate (R00762, EC 3.1.3.11). Catalysed by fructose-1,6-bisphosphatase I: dqs_1042.

## Reaction sequence 15
1. Chorismate <=> 4-Hydroxybenzoate. 4-Hydroxybenzoate + Pyruvate <=> Chorismate (R01302, EC 4.1.3.40). Catalysed by chorismate lyase: dqs_0489; chorismate lyase / 3-hydroxybenzoate synthase: dqs_4064.
2. 4-Hydroxybenzoate + all-trans-Polyprenyl diphosphate <=> 4-Hydroxy-3-polyprenylbenzoate. all-trans-Polyprenyl diphosphate + 4-Hydroxybenzoate <=> 4-Hydroxy-3-polyprenylbenzoate + Diphosphate (R05000, EC 2.5.1.39). Catalysed by 4-hydroxybenzoate polyprenyltransferase: dqs_0490.
3. 4-Hydroxy-3-polyprenylbenzoate <=> 2-Polyprenylphenol. 2-Polyprenylphenol + CO2 <=> 4-Hydroxy-3-polyprenylbenzoate (R04985, EC 4.1.1.98). Catalysed by 4-hydroxy-3-polyprenylbenzoate decarboxylase: dqs_3803; flavin prenyltransferase: dqs_3966.
4. 2-Polyprenylphenol <=> 2-Polyprenyl-6-hydroxyphenol. 2-Polyprenylphenol + NADPH + H+ + Oxygen <=> 2-Polyprenyl-6-hydroxyphenol + NADP+ + H2O (R08768, EC 1.14.13.240). Catalysed by 2-polyprenylphenol 6-hydroxylase: dqs_0797.
5. 2-Polyprenyl-6-hydroxyphenol <=> 2-Polyprenyl-6-methoxyphenol. 2-Polyprenyl-6-hydroxyphenol + S-Adenosyl-L-methionine <=> 2-Polyprenyl-6-methoxyphenol + S-Adenosyl-L-homocysteine (R08769, EC 2.1.1.222). Catalysed by 2-polyprenyl-6-hydroxyphenyl methylase / 3-demethylubiquinone-9 3-methyltransferase: dqs_2749.
6. 2-Polyprenyl-6-methoxyphenol <=> 2-Methoxy-6-all-trans-polyprenyl-1,4-benzoquinol. 2-Polyprenyl-6-methoxyphenol + Oxygen <=> 2-Methoxy-6-all-trans-polyprenyl-1,4-benzoquinol + H2O (R12658, EC 1.14.13.-). Catalysed by 2-octaprenyl-6-methoxyphenol hydroxylase: dqs_3031.
7. 2-Methoxy-6-all-trans-polyprenyl-1,4-benzoquinol <=> 5-Methoxy-2-methyl-3-(all-trans-polyprenyl)benzene-1,4-diol. S-Adenosyl-L-methionine + 2-Methoxy-6-all-trans-polyprenyl-1,4-benzoquinol <=> S-Adenosyl-L-homocysteine + 5-Methoxy-2-methyl-3-(all-trans-polyprenyl)benzene-1,4-diol (R09737, EC 2.1.1.201). Catalysed by demethylmenaquinone methyltransferase / 2-methoxy-6-polyprenyl-1,4-benzoquinol methylase: dqs_0171, dqs_4092.
8. 5-Methoxy-2-methyl-3-(all-trans-polyprenyl)benzene-1,4-diol <=> 3-Demethylubiquinol. 5-Methoxy-2-methyl-3-(all-trans-polyprenyl)benzene-1,4-diol + Reduced acceptor + Oxygen <=> 3-Demethylubiquinol + Acceptor + H2O (R12067, EC 1.14.99.60). Catalysed by 3-demethoxyubiquinol 3-hydroxylase: dqs_2897.
9. 3-Demethylubiquinol <=> Ubiquinol. S-Adenosyl-L-methionine + 3-Demethylubiquinol <=> S-Adenosyl-L-homocysteine + Ubiquinol (R12657, EC 2.1.1.64). Catalysed by 2-polyprenyl-6-hydroxyphenyl methylase / 3-demethylubiquinone-9 3-methyltransferase: dqs_2749.

## Reaction sequence 16
1. Chorismate <=> 4-Hydroxybenzoate. Reaction R01302 (dqs_0489, dqs_4064), as in step 1 of reaction sequence 15.
2. 4-Hydroxybenzoate + all-trans-Polyprenyl diphosphate <=> 4-Hydroxy-3-polyprenylbenzoate. Reaction R05000 (dqs_0490), as in step 2 of reaction sequence 15.
3. 4-Hydroxy-3-polyprenylbenzoate <=> 2-Polyprenylphenol. Reaction R04985 (dqs_3803, dqs_3966), as in step 3 of reaction sequence 15.
4. 2-Polyprenylphenol <=> 2-Polyprenyl-6-hydroxyphenol. 2-Polyprenylphenol + Prephenate + Acceptor <=> 2-Polyprenyl-6-hydroxyphenol + Phenylpyruvate + CO2 + Reduced acceptor (R13439, EC 1.97.1.15). Catalysed by 2-(all-trans-polyprenyl)phenol 6-hydroxylase (prephenate) UbiU: dqs_0386; 2-(all-trans-polyprenyl)phenol 6-hydroxylase (prephenate) UbiV: dqs_0385.
5. 2-Polyprenyl-6-hydroxyphenol <=> 2-Polyprenyl-6-methoxyphenol. Reaction R08769 (dqs_2749), as in step 5 of reaction sequence 15.
6. 2-Polyprenyl-6-methoxyphenol <=> 2-Methoxy-6-all-trans-polyprenyl-1,4-benzoquinol. 2-Polyprenyl-6-methoxyphenol + Prephenate + Acceptor <=> 2-Methoxy-6-all-trans-polyprenyl-1,4-benzoquinol + Phenylpyruvate + CO2 + Reduced acceptor (R13440, EC 1.97.1.15). Catalysed by 2-(all-trans-polyprenyl)phenol 6-hydroxylase (prephenate) UbiU: dqs_0386; 2-(all-trans-polyprenyl)phenol 6-hydroxylase (prephenate) UbiV: dqs_0385.
7. 2-Methoxy-6-all-trans-polyprenyl-1,4-benzoquinol <=> 5-Methoxy-2-methyl-3-(all-trans-polyprenyl)benzene-1,4-diol. Reaction R09737 (dqs_0171, dqs_4092), as in step 7 of reaction sequence 15.
8. 5-Methoxy-2-methyl-3-(all-trans-polyprenyl)benzene-1,4-diol <=> 3-Demethylubiquinol. 5-Methoxy-2-methyl-3-(all-trans-polyprenyl)benzene-1,4-diol + Prephenate + Acceptor <=> 3-Demethylubiquinol + Phenylpyruvate + CO2 + Reduced acceptor (R13441, EC 1.97.1.15). Catalysed by 2-(all-trans-polyprenyl)phenol 6-hydroxylase (prephenate) UbiU: dqs_0386; 2-(all-trans-polyprenyl)phenol 6-hydroxylase (prephenate) UbiV: dqs_0385.
9. 3-Demethylubiquinol <=> Ubiquinol. Reaction R12657 (dqs_2749), as in step 9 of reaction sequence 15.

## Reaction sequence 17
1. GTP <=> Formamidopyrimidine nucleoside triphosphate. Reaction R00428 (dqs_2265, dqs_1312), as in step 1 of reaction sequence 5.
2. Formamidopyrimidine nucleoside triphosphate <=> 2,5-Diaminopyrimidine nucleoside triphosphate. Reaction R05046 (dqs_2265, dqs_1312), as in step 2 of reaction sequence 5.
3. 2,5-Diaminopyrimidine nucleoside triphosphate <=> 2,5-Diamino-6-(5'-triphosphoryl-3',4'-trihydroxy-2'-oxopentyl)-amino-4-oxopyrimidine. Reaction R05048 (dqs_2265, dqs_1312), as in step 3 of reaction sequence 5.
4. 2,5-Diamino-6-(5'-triphosphoryl-3',4'-trihydroxy-2'-oxopentyl)-amino-4-oxopyrimidine <=> 7,8-Dihydroneopterin 3'-triphosphate. Reaction R04639 (dqs_2265, dqs_1312), as in step 4 of reaction sequence 5.

The pathway described above: Metabolic pathways - Azoarcus olearius DQS-4
KEGG pathway aoa01100
